Drug metabolism in Helicobacter pylori PeCan4
Subsystem of AGORA2 Helicobacter pylori PeCan4, a genome-scale metabolic model of Helicobacter pylori PeCan4, version 2.01. It holds 4 reactions and 1 gene.
Reactions are grouped by the subsystem they have in other AGORA2 strains.

1. Chloramphenicol Microbiota nitroreduction (CAP_NR)
   Chloramphenicol + H+ + NADPH ⇌ H2O + NADP+ + Nitrosochloramphenicol  (cytoplasm)
   Genes: 765963.4.722.peg

2. Cytochrome Cbb3 oxidase (Ubiquinol), periplasmatic (CCOuqpp)
   4 H+ [cytoplasm] + 0.5 O2 [cytoplasm] + Ubiquinol-8 [cytoplasm] → H2O [cytoplasm] + 4 H+ [periplasm] + Ubiquinone-8 [cytoplasm]

3. Clonazepam Microbiota nitroreduction (CZP_NR)
   Clonazepam + 3 H+ + 3 NADPH ⇌ 7-Aminoclonazepam + 2 H2O + 3 NADP+  (cytoplasm)
   Genes: 765963.4.722.peg

4. Nitrazepam Microbiota nitroreduction (NZP_NR)
   3 H+ + 3 NADPH + Nitrazepam, Benzalin, Neozepam ⇌ 7-Amino Nitrozepam + 2 H2O + 3 NADP+  (cytoplasm)
   Genes: 765963.4.722.peg